Organism: Saccharomyces cerevisiae
Category: Metabolite Pathway / Metabolic

Summary
The biosynthesis of cardiolipin (CL) begins in the endoplasmic reticulum. Glycerone phosphate interacts with an NADPH resulting in the release of NADP and glycerol 3-phosphate. Glycerol 3-phosphate reacts with glycerol-3-phosphate O-acyltransferase resulting in the release of 1-acyl-sn-glycerol 3-phosphate (lysophosphatidic acid or LysoPA). The resulting compound reacts with an acyl-CoA via lysophosphatidate acyltransferase, resulting in the release of a phosphatidic acid (PA or 1,2-diacyl-sn-glycerol 3-phosphate). Phosphatidic acid is transported to the mitochondrial outer membrane. Once in, it gets transported into the mitochondrial inner membrane. The phosphatidic acid reacts with cytidine triphosphate through a phosphatidate cytidyltransferase resulting in the release of a CDP-diacylglycerol (CDP-DG). The resulting compound reacts with a glycerol 3-phosphate through a CDP-diacylglycerol-glycerol-3-phosphate 3-phosphatidyltransferase resulting in the release of cytidine monophosphate and phosphatidylglycerophosphate (PGP). PGP reacts with phosphatidylglycerophosphatase GEP4 resulting in the release of phosphatidylglycerol (PG). PG reacts with a CDP-DG through a cardiolipin synthase resulting in the release of CL and cytidine monophosphate. Cardiolipin remodelling begins with the removal of an acyl chain to form 1-monolysocardiolipin (1-MLCL) via the lipase Cld1p. This is followed by the enzyme Taz1p transferring an acyl chain from a phospholipid (e.g. phosphatidylcholine) to reform cardiolipin.

Steps
1. Hydrogen Ion + Glycerone phosphate + NADPH => NADP + Glycerol 3-phosphate
2. (2E)-Hexadecenoyl-CoA + Glycerol 3-phosphate => Coenzyme A + 1-palmitoylglycerol 3-phosphate; catalysed by Glycerol-3-phosphate O-acyltransferase (GPT2, SCT1)
3. Palmityl-CoA + 1-palmitoylglycerol 3-phosphate => Coenzyme A + PA(12:0/16:1(11Z)); catalysed by oleoyl-CoA: lysophosphatidate acyltransferase (LOA1, ALE1, TGL4, SLC1, TGL5)
4. Transport: PA(12:0/16:1(11Z)) [Mitochondrial Outer Membrane] => PA(12:0/16:1(11Z)) [Inner Membrane]; transporter: Ups1/Mdm35p heterodimer (UPS1, MDM35)
5. Transport: PA(12:0/16:1(11Z)) [Endoplasmic Reticulum] => PA(12:0/16:1(11Z)) [Mitochondrial Outer Membrane]; transporter: ERMES COMPLEX (MMM1, MDM12, MDM10, MDM34)
6. Cytidine triphosphate + Hydrogen Ion + PA(12:0/16:1(11Z)) => Pyrophosphate + CDP-DG(12:0/16:1(11Z)); catalysed by Phosphatidate cytidylyltransferase (CDS1, TAM41); EC 2.7.7.41
7. Glycerol 3-phosphate + CDP-DG(12:0/16:1(11Z)) => Cytidine monophosphate + PGP(16:0/16:0) + Hydrogen Ion; catalysed by CDP-diacylglycerol--glycerol-3-phosphate 3-phosphatidyltransferase (PGS1); EC 2.7.8.5
8. Water + PGP(16:0/16:0) => PG(16:0/16:0) + Phosphate; catalysed by Phosphatidylglycerophosphatase GEP4, mitochondrial (GEP4); EC 3.1.3.27
9. PG(16:0/16:0) + CDP-DG(20:1(13Z)/20:1(11Z)) => Cytidine monophosphate + Hydrogen Ion + CL(12:0/16:1(11Z)/20:1(13Z)/20:1(11Z)); catalysed by Cardiolipin synthase (CMP-forming) (CRD1); EC 2.7.8.41
10. CL(12:0/16:1(11Z)/20:1(13Z)/20:1(11Z)) => CL(12:0/16:1(11Z)/20:1(13Z)/20:1(11Z)) (the change is not specified)
11. CL(12:0/16:1(11Z)/20:1(13Z)/20:1(11Z)) => 1-MLCL(0:0/16:0/16:0/16:0); catalysed by lipase Cldp1 (CENPK1137D_3078)
12. 1-MLCL(0:0/16:0/16:0/16:0) => 2-MLCL(16:0/16:0/16:0/0:0)
13. 2-MLCL(16:0/16:0/16:0/0:0) => 2-MLCL(16:0/16:0/16:0/0:0) (the change is not specified)
14. 2-MLCL(16:0/16:0/16:0/0:0) => CL(12:0/16:1(11Z)/20:1(13Z)/20:1(11Z)); catalysed by transacylase Taz1p (CENPK1137D_1833)

Proteins
Glycerol-3-phosphate O-acyltransferase 2 (GPT2, P36148); Glycerol-3-phosphate O-acyltransferase 1 (SCT1, P32784); acyl-CoA:lyso-phospholipid acyltransferase (ALE1, Q08548); Probable 1-acyl-sn-glycerol-3-phosphate acyltransferase (SLC1, P33333); Lipase 4 (TGL4, P36165); Lysophosphatidic acid:oleoyl-CoA acyltransferase 1 (LOA1, Q06508); Lipase 5 (TGL5, Q12043); CDP-diacylglycerol--glycerol-3-phosphate 3-phosphatidyltransferase (PGS1, P25578); Phosphatidate cytidylyltransferase, mitochondrial (TAM41, P53230); Phosphatidylglycerophosphatase GEP4, mitochondrial (GEP4, P38812); Protein UPS1, mitochondrial (UPS1, Q05776); Mitochondrial distribution and morphology protein 34 (MDM34, P53083); Phosphatidate cytidylyltransferase (CDS1, P38221); Mitochondrial distribution and morphology protein 35 (MDM35, O60200); Maintenance of mitochondrial morphology protein 1 (MMM1, P41800); Mitochondrial distribution and morphology protein 10 (MDM10, P18409); Mitochondrial distribution and morphology protein 12 (MDM12, Q92328); Cardiolipin synthase (CMP-forming) (CRD1, Q07560); lipase Cldp1 (CENPK1137D_3078, N1P9W4); transacylase Taz1p (CENPK1137D_1833, N1NWI7)

Metabolites
(2E)-Hexadecenoyl-CoA; 1-MLCL(0:0/16:0/16:0/16:0); 1-palmitoylglycerol 3-phosphate; 2-MLCL(16:0/16:0/16:0/0:0); CDP-DG(12:0/16:1(11Z)); CDP-DG(20:1(13Z)/20:1(11Z)); CL(12:0/16:1(11Z)/20:1(13Z)/20:1(11Z)); Coenzyme A; Cytidine monophosphate; Cytidine triphosphate; Glycerol 3-phosphate; Glycerone phosphate; Hydrogen Ion; NADP; NADPH; PA(12:0/16:1(11Z)); PG(16:0/16:0); PGP(16:0/16:0); Palmityl-CoA; Phosphate; Pyrophosphate; Water

References
PMID 8196651, PMID 7961476, PMID 15210723, PMID 7476212, PMID 8789261, PMID 9169874, PMID 11544256, PMID 8196765, PMID 24374639, PMID 7608137, PMID 1332308, PMID 8972579, PMID 8203164

Pathway: Cardiolipin Biosynthesis CL(12:0/16:1(11Z)/20:1(13Z)/20:1(11Z)) (SMP0006590, PW007388)